Pathway: Biosynthesis of secondary metabolites - Curtobacterium sp. YC1
KEGG pathway cuy01110
Organism: Curtobacterium sp. YC1 (Prokaryotes > Bacteria > Actinomycetota > Curtobacterium)
Projected from a reference pathway through KEGG orthologs, so not all of it need apply to this organism.
Only part of this genome's gene assignments is listed here.
Class: Pathway map

Valine/isoleucine biosynthesis, pyruvate => valine / 2-oxobutanoate => isoleucine (module M00019, complete in this genome)
Step 1: Pyruvate <=> (S)-2-Acetolactate. (S)-2-Acetolactate + CO2 <=> 2 Pyruvate (R00226, EC 2.2.1.6). Catalysed by acetolactate synthase I/II/III large subunit: I8920_09900; acetolactate synthase I/III small subunit: ilvN (I8920_09895).
Step 2: (S)-2-Acetolactate <=> 3-Hydroxy-3-methyl-2-oxobutanoic acid (R05071, EC 1.1.1.86). Catalysed by ketol-acid reductoisomerase: ilvC (I8920_09890).
Step 3: 3-Hydroxy-3-methyl-2-oxobutanoic acid <=> (R)-2,3-Dihydroxy-3-methylbutanoate. (R)-2,3-Dihydroxy-3-methylbutanoate + NADP+ <=> 3-Hydroxy-3-methyl-2-oxobutanoic acid + NADPH + H+ (R04440, EC 1.1.1.86). Catalysed by ketol-acid reductoisomerase: ilvC.
- Alternative to steps 2-3: (S)-2-Acetolactate => (R)-2,3-Dihydroxy-3-methylbutanoate. (R)-2,3-Dihydroxy-3-methylbutanoate + NADP+ <=> (S)-2-Acetolactate + NADPH + H+ (R04439, EC 1.1.1.86). Catalysed by ketol-acid reductoisomerase: ilvC.
Step 4: (R)-2,3-Dihydroxy-3-methylbutanoate <=> 3-Methyl-2-oxobutanoic acid. (R)-2,3-Dihydroxy-3-methylbutanoate <=> 3-Methyl-2-oxobutanoic acid + H2O (R04441, EC 4.2.1.9). Catalysed by dihydroxy-acid dehydratase: ilvD (I8920_09905).
Step 5: 3-Methyl-2-oxobutanoic acid <=> L-Valine. Reaction R01214.
Step 6: New starting compound: 2-Oxobutanoate <=> (S)-2-Aceto-2-hydroxybutanoate. Pyruvate + 2-Oxobutanoate <=> (S)-2-Aceto-2-hydroxybutanoate + CO2 (R08648, EC 2.2.1.6). Catalysed by acetolactate synthase I/II/III large subunit: I8920_09900; acetolactate synthase I/III small subunit: ilvN.
Step 7: (S)-2-Aceto-2-hydroxybutanoate <=> (R)-3-Hydroxy-3-methyl-2-oxopentanoate (R05069, EC 1.1.1.86). Catalysed by ketol-acid reductoisomerase: ilvC.
Step 8: (R)-3-Hydroxy-3-methyl-2-oxopentanoate <=> (R)-2,3-Dihydroxy-3-methylpentanoate. (R)-2,3-Dihydroxy-3-methylpentanoate + NADP+ <=> (R)-3-Hydroxy-3-methyl-2-oxopentanoate + NADPH + H+ (R05068, EC 1.1.1.86). Catalysed by ketol-acid reductoisomerase: ilvC.
Step 9: (R)-2,3-Dihydroxy-3-methylpentanoate <=> (S)-3-Methyl-2-oxopentanoic acid. (R)-2,3-Dihydroxy-3-methylpentanoate <=> (S)-3-Methyl-2-oxopentanoic acid + H2O (R05070, EC 4.2.1.9). Catalysed by dihydroxy-acid dehydratase: ilvD.
Step 10: (S)-3-Methyl-2-oxopentanoic acid <=> L-Isoleucine. Reaction R02199.

C5 isoprenoid biosynthesis, non-mevalonate pathway (module M00096, complete in this genome)
Step 1: D-Glyceraldehyde 3-phosphate + Pyruvate <=> 1-Deoxy-D-xylulose 5-phosphate. Reaction R05636.
Step 2: 1-Deoxy-D-xylulose 5-phosphate <=> 2-C-Methyl-D-erythritol 4-phosphate. Reaction R05688.
Step 3: 2-C-Methyl-D-erythritol 4-phosphate <=> 4-(Cytidine 5'-diphospho)-2-C-methyl-D-erythritol. 2-C-Methyl-D-erythritol 4-phosphate + CTP <=> 4-(Cytidine 5'-diphospho)-2-C-methyl-D-erythritol + Diphosphate (R05633, EC 2.7.7.60). Catalysed by 2-C-methyl-D-erythritol 4-phosphate cytidylyltransferase / 2-C-methyl-D-erythritol 2,4-cyclodiphosphate synthase: I8920_13775.
Step 4: 4-(Cytidine 5'-diphospho)-2-C-methyl-D-erythritol <=> 2-Phospho-4-(cytidine 5'-diphospho)-2-C-methyl-D-erythritol. Reaction R05634.
Step 5: 2-Phospho-4-(cytidine 5'-diphospho)-2-C-methyl-D-erythritol <=> 2-C-Methyl-D-erythritol 2,4-cyclodiphosphate. 2-Phospho-4-(cytidine 5'-diphospho)-2-C-methyl-D-erythritol <=> 2-C-Methyl-D-erythritol 2,4-cyclodiphosphate + CMP (R05637, EC 4.6.1.12). Catalysed by 2-C-methyl-D-erythritol 4-phosphate cytidylyltransferase / 2-C-methyl-D-erythritol 2,4-cyclodiphosphate synthase: I8920_13775.
Step 6: 2-C-Methyl-D-erythritol 2,4-cyclodiphosphate <=> 1-Hydroxy-2-methyl-2-butenyl 4-diphosphate. 2-C-Methyl-D-erythritol 2,4-cyclodiphosphate + 2 Reduced ferredoxin <=> 1-Hydroxy-2-methyl-2-butenyl 4-diphosphate + H2O + 2 Oxidized ferredoxin (R08689, EC 1.17.7.1). Catalysed by (E)-4-hydroxy-3-methylbut-2-enyl-diphosphate synthase: ispG (I8920_08735). Alternatively: 1-Hydroxy-2-methyl-2-butenyl 4-diphosphate + H2O + Oxidized flavodoxin <=> 2-C-Methyl-D-erythritol 2,4-cyclodiphosphate + Reduced flavodoxin (R10859, EC 1.17.7.3). Catalysed by (E)-4-hydroxy-3-methylbut-2-enyl-diphosphate synthase: ispG.
Step 7: 1-Hydroxy-2-methyl-2-butenyl 4-diphosphate <=> Isopentenyl diphosphate. Reaction R05884.
Step 8: Isopentenyl diphosphate <=> Dimethylallyl diphosphate (R01123, EC 5.3.3.2). Catalysed by isopentenyl-diphosphate Delta-isomerase: idi (I8920_01980).

Ornithine-ammonia cycle (module M00978, complete in this genome)
Step 1: Ammonia <=> L-Glutamine. ATP + L-Glutamate + Ammonia <=> ADP + Orthophosphate + L-Glutamine (R00253, EC 6.3.1.2). Catalysed by glutamine synthetase: glnA (I8920_07150), glnA (I8920_07175).
Step 2: L-Glutamine <=> Carbamoyl phosphate. 2 ATP + L-Glutamine + HCO3- + H2O <=> 2 ADP + Orthophosphate + L-Glutamate + Carbamoyl phosphate (R00575, EC 6.3.5.5). Catalysed by carbamoyl-phosphate synthase large subunit: carB (I8920_08570); carbamoyl-phosphate synthase small subunit: carA (I8920_08575).
Step 3: Carbamoyl phosphate <=> L-Citrulline. Carbamoyl phosphate + L-Ornithine <=> Orthophosphate + L-Citrulline (R01398, EC 2.1.3.3). Catalysed by ornithine carbamoyltransferase: argF (I8920_13310).
Step 4: L-Citrulline <=> N-(L-Arginino)succinate. Reaction R01954.
Step 5: N-(L-Arginino)succinate <=> L-Arginine. N-(L-Arginino)succinate <=> Fumarate + L-Arginine (R01086, EC 4.3.2.1). Catalysed by argininosuccinate lyase: argH (I8920_13300).
Step 6: L-Arginine <=> CO2 + Ammonia. L-Arginine + 2 H2O <=> L-Ornithine + CO2 + 2 Ammonia (R13308, EC 3.5.3.27). Catalysed by arginine dihydrolase: I8920_00725.

Shikimate pathway, phosphoenolpyruvate + erythrose-4P => chorismate (module M00022, complete in this genome)
Step 1: Phosphoenolpyruvate + D-Erythrose 4-phosphate <=> 2-Dehydro-3-deoxy-D-arabino-heptonate 7-phosphate. Phosphoenolpyruvate + D-Erythrose 4-phosphate + H2O <=> 2-Dehydro-3-deoxy-D-arabino-heptonate 7-phosphate + Orthophosphate (R01826, EC 2.5.1.54). Catalysed by 3-deoxy-7-phosphoheptulonate synthase: I8920_06260.
Step 2: 2-Dehydro-3-deoxy-D-arabino-heptonate 7-phosphate <=> 3-Dehydroquinate. Reaction R03083.
Step 3: 3-Dehydroquinate <=> 3-Dehydroshikimate. 3-Dehydroquinate <=> 3-Dehydroshikimate + H2O (R03084, EC 4.2.1.10). Catalysed by 3-dehydroquinate dehydratase II: aroQ (I8920_11305).
Step 4: 3-Dehydroshikimate <=> Shikimate. Reaction R02413.
Step 5: Shikimate <=> Shikimate 3-phosphate. Reaction R02412.
Step 6: Shikimate 3-phosphate <=> 5-O-(1-Carboxyvinyl)-3-phosphoshikimate. Phosphoenolpyruvate + Shikimate 3-phosphate <=> Orthophosphate + 5-O-(1-Carboxyvinyl)-3-phosphoshikimate (R03460, EC 2.5.1.19). Catalysed by 3-phosphoshikimate 1-carboxyvinyltransferase: aroA (I8920_09235).
Step 7: 5-O-(1-Carboxyvinyl)-3-phosphoshikimate <=> Chorismate. 5-O-(1-Carboxyvinyl)-3-phosphoshikimate <=> Chorismate + Orthophosphate (R01714, EC 4.2.3.5). Catalysed by chorismate synthase: aroC (I8920_08635).

Leucine biosynthesis, 2-oxoisovalerate => 2-oxoisocaproate (module M00432, complete in this genome)
Step 1: 3-Methyl-2-oxobutanoic acid + Acetyl-CoA <=> alpha-Isopropylmalate. alpha-Isopropylmalate + CoA <=> Acetyl-CoA + 3-Methyl-2-oxobutanoic acid + H2O (R01213, EC 2.3.3.13). Catalysed by 2-isopropylmalate synthase: leuA (I8920_06615).
Step 2: alpha-Isopropylmalate <=> (2R,3S)-3-Isopropylmalate. alpha-Isopropylmalate <=> 2-Isopropylmaleate + H2O (R03968, EC 4.2.1.33). Catalysed by 3-isopropylmalate/(R)-2-methylmalate dehydratase large subunit: leuC (I8920_09720); 3-isopropylmalate/(R)-2-methylmalate dehydratase small subunit: leuD (I8920_09715). Then: (2R,3S)-3-Isopropylmalate <=> 2-Isopropylmaleate + H2O (R04001, EC 4.2.1.33). Catalysed by 3-isopropylmalate/(R)-2-methylmalate dehydratase large subunit: leuC; 3-isopropylmalate/(R)-2-methylmalate dehydratase small subunit: leuD.
Step 3: (2R,3S)-3-Isopropylmalate => 4-Methyl-2-oxopentanoate. Reaction R04426 then R01652.

dTDP-L-Rha biosynthesis, Glc-1P => dTDP-L-Rha (module M00793, complete in this genome)
Step 1: D-Glucose 1-phosphate <=> dTDP-glucose. dTTP + D-Glucose 1-phosphate <=> Diphosphate + dTDP-glucose (R02328, EC 2.7.7.24). Catalysed by glucose-1-phosphate thymidylyltransferase: rfbA (I8920_10210).
Step 2: dTDP-glucose <=> dTDP-4-oxo-6-deoxy-D-glucose. dTDP-glucose <=> dTDP-4-oxo-6-deoxy-D-glucose + H2O (R06513, EC 4.2.1.46). Catalysed by dTDP-glucose 4,6-dehydratase: rfbB (I8920_10235).
Step 3: dTDP-4-oxo-6-deoxy-D-glucose <=> dTDP-4-dehydro-beta-L-rhamnose. Reaction R06514.
Step 4: dTDP-4-dehydro-beta-L-rhamnose <=> dTDP-L-rhamnose. dTDP-L-rhamnose + NADP+ <=> dTDP-4-dehydro-beta-L-rhamnose + NADPH + H+ (R02777, EC 1.1.1.133). Catalysed by dTDP-4-dehydrorhamnose reductase: rfbD (I8920_10240).

Cysteine biosynthesis, serine => cysteine (module M00021, complete in this genome)
Step 1: L-Serine <=> O-Acetyl-L-serine. L-Serine + Acetyl-CoA <=> O-Acetyl-L-serine + CoA (R00586, EC 2.3.1.30). Catalysed by serine O-acetyltransferase: I8920_02655, I8920_11520.
Step 2: O-Acetyl-L-serine + Hydrogen sulfide <=> L-Cysteine. O-Acetyl-L-serine + Hydrogen sulfide <=> L-Cysteine + Acetate (R00897, EC 2.5.1.47). Catalysed by cysteine synthase: cysK (I8920_11525).

Histidine biosynthesis, PRPP => histidine (module M00026, partly present)
Step 1: 5-Phospho-alpha-D-ribose 1-diphosphate <=> 1-(5-Phospho-D-ribosyl)-ATP. 1-(5-Phospho-D-ribosyl)-ATP + Diphosphate <=> ATP + 5-Phospho-alpha-D-ribose 1-diphosphate (R01071, EC 2.4.2.17). Catalysed by ATP phosphoribosyltransferase: I8920_08500.
Step 2: 1-(5-Phospho-D-ribosyl)-ATP <=> Phosphoribosyl-AMP. 1-(5-Phospho-D-ribosyl)-ATP + H2O <=> Phosphoribosyl-AMP + Diphosphate (R04035, EC 3.6.1.31). Catalysed by phosphoribosyl-ATP pyrophosphohydrolase: I8920_08505.
Step 3: Phosphoribosyl-AMP <=> 5-(5-Phospho-D-ribosylaminoformimino)-1-(5-phosphoribosyl)-imidazole-4-carboxamide. Reaction R04037.
Step 4: 5-(5-Phospho-D-ribosylaminoformimino)-1-(5-phosphoribosyl)-imidazole-4-carboxamide <=> N-(5'-Phospho-D-1'-ribulosylformimino)-5-amino-1-(5''-phospho-D-ribosyl)-4-imidazolecarboxamide (R04640, EC 5.3.1.16). Catalysed by phosphoribosyl isomerase A: priA (I8920_05385).
Step 5: N-(5'-Phospho-D-1'-ribulosylformimino)-5-amino-1-(5''-phospho-D-ribosyl)-4-imidazolecarboxamide <=> D-erythro-1-(Imidazol-4-yl)glycerol 3-phosphate. N-(5'-Phospho-D-1'-ribulosylformimino)-5-amino-1-(5''-phospho-D-ribosyl)-4-imidazolecarboxamide + L-Glutamine <=> D-erythro-1-(Imidazol-4-yl)glycerol 3-phosphate + 1-(5'-Phosphoribosyl)-5-amino-4-imidazolecarboxamide + L-Glutamate (R04558, EC 4.3.2.10). Catalysed by imidazole glycerol-phosphate synthase subunit HisF: hisF (I8920_08495); imidazole glycerol-phosphate synthase subunit HisH: hisH (I8920_05380).
Step 6: D-erythro-1-(Imidazol-4-yl)glycerol 3-phosphate <=> 3-(Imidazol-4-yl)-2-oxopropyl phosphate. D-erythro-1-(Imidazol-4-yl)glycerol 3-phosphate <=> 3-(Imidazol-4-yl)-2-oxopropyl phosphate + H2O (R03457, EC 4.2.1.19). Catalysed by imidazoleglycerol-phosphate dehydratase: hisB (I8920_05375).
Step 7: 3-(Imidazol-4-yl)-2-oxopropyl phosphate <=> L-Histidinol phosphate. Reaction R03243.
Step 8: L-Histidinol phosphate <=> L-Histidinol. Reaction R03013.
Step 9: L-Histidinol <=> L-Histidinal. L-Histidinol + NAD+ <=> L-Histidinal + NADH + H+ (R03012, EC 1.1.1.23). Catalysed by histidinol dehydrogenase: hisD (I8920_06390).
Step 10: L-Histidinal <=> L-Histidine. L-Histidinal + H2O + NAD+ <=> L-Histidine + NADH + H+ (R01163, EC 1.1.1.23). Catalysed by histidinol dehydrogenase: hisD.

C5 isoprenoid biosynthesis, mevalonate pathway (module M00095, partly present)
Step 1: Acetyl-CoA <=> Acetoacetyl-CoA. Reaction R00238.
Step 2: Acetoacetyl-CoA + Acetyl-CoA <=> (S)-3-Hydroxy-3-methylglutaryl-CoA. (S)-3-Hydroxy-3-methylglutaryl-CoA + CoA <=> Acetyl-CoA + H2O + Acetoacetyl-CoA (R01978, EC 2.3.3.10). Catalysed by hydroxymethylglutaryl-CoA synthase: I8920_12625.
Step 3: (S)-3-Hydroxy-3-methylglutaryl-CoA <=> (R)-Mevalonate. Reaction R02082.
Step 4: (R)-Mevalonate <=> (R)-5-Phosphomevalonate. ATP + (R)-Mevalonate <=> ADP + (R)-5-Phosphomevalonate (R02245, EC 2.7.1.36). Catalysed by mevalonate kinase: mvk (I8920_12645).
Step 5: (R)-5-Phosphomevalonate <=> (R)-5-Diphosphomevalonate. ATP + (R)-5-Phosphomevalonate <=> ADP + (R)-5-Diphosphomevalonate (R03245, EC 2.7.4.2). Catalysed by phosphomevalonate kinase: I8920_12635.
Step 6: (R)-5-Diphosphomevalonate <=> Isopentenyl diphosphate. ATP + (R)-5-Diphosphomevalonate <=> ADP + Orthophosphate + Isopentenyl diphosphate + CO2 (R01121, EC 4.1.1.33). Catalysed by diphosphomevalonate decarboxylase: mvaD (I8920_12640).
Step 7: Isopentenyl diphosphate <=> Dimethylallyl diphosphate. Reaction R01123 (idi), as in step 8 of module M00096.

Trehalose biosynthesis, D-glucose-1P => trehalose (module M00565, partly present)
Step 1: D-Glucose 1-phosphate <=> ADP-glucose. ATP + D-Glucose 1-phosphate <=> Diphosphate + ADP-glucose (R00948, EC 2.7.7.27). Catalysed by glucose-1-phosphate adenylyltransferase: glgC (I8920_08230).
Step 2: ADP-glucose <=> Amylose. Reaction R02421.
Step 3: Amylose <=> Starch (R02110, EC 2.4.1.18). Catalysed by 1,4-alpha-glucan branching enzyme: glgB (I8920_09350).
Step 4: Starch <=> Maltodextrin. Reaction R11261.
Step 5: Maltodextrin <=> 1-alpha-D-[(1->4)-alpha-D-Glucosyl](n-1)-alpha-D-glucopyranoside (R01824, EC 5.4.99.15). Catalysed by (1->4)-alpha-D-glucan 1-alpha-D-glucosylmutase: treY (I8920_04570).
Step 6: 1-alpha-D-[(1->4)-alpha-D-Glucosyl](n-1)-alpha-D-glucopyranoside <=> alpha,alpha-Trehalose. 1-alpha-D-[(1->4)-alpha-D-Glucosyl](n-1)-alpha-D-glucopyranoside + H2O <=> alpha,alpha-Trehalose + Maltodextrin (R11256, EC 3.2.1.141). Catalysed by maltooligosyltrehalose trehalohydrolase: treZ (I8920_04565).

Further reactions
- Chorismate <=> Isochorismate (R01717, EC 5.4.4.2). Catalysed by isochorismate synthase: I8920_11015.
- Isochorismate <=> 2-Succinyl-5-enolpyruvyl-6-hydroxy-3-cyclohexene-1-carboxylate. Isochorismate + 2-Oxoglutarate <=> 2-Succinyl-5-enolpyruvyl-6-hydroxy-3-cyclohexene-1-carboxylate + CO2 (R08165, EC 2.2.1.9). Catalysed by 2-succinyl-5-enolpyruvyl-6-hydroxy-3-cyclohexene-1-carboxylate synthase: menD (I8920_11020).
- (S)-4-Amino-5-oxopentanoate <=> 5-Aminolevulinate. 5-Aminolevulinate <=> (S)-4-Amino-5-oxopentanoate (R02272, EC 5.4.3.8). Catalysed by glutamate-1-semialdehyde 2,1-aminomutase: hemL (I8920_00595).
- 5-Aminolevulinate <=> Porphobilinogen. 2 5-Aminolevulinate <=> Porphobilinogen + 2 H2O (R00036, EC 4.2.1.24). Catalysed by porphobilinogen synthase: hemB (I8920_00590).
- Porphobilinogen <=> Hydroxymethylbilane. 4 Porphobilinogen + H2O <=> Hydroxymethylbilane + 4 Ammonia (R00084, EC 2.5.1.61). Catalysed by hydroxymethylbilane synthase: hemC (I8920_00580).
- Uroporphyrinogen III <=> Coproporphyrinogen III. Uroporphyrinogen III <=> Coproporphyrinogen III + 4 CO2 (R03197, EC 4.1.1.37). Catalysed by uroporphyrinogen decarboxylase: hemE (I8920_00545).
- 2-Phosphoglycolate <=> Glycolate. 2-Phosphoglycolate + H2O <=> Glycolate + Orthophosphate (R01334, EC 3.1.3.18). Catalysed by phosphoglycolate phosphatase: I8920_00300.
- Hydrogen peroxide <=> Oxygen. 2 Hydrogen peroxide <=> Oxygen + 2 H2O (R00009, EC 1.11.1.6). Catalysed by catalase: I8920_02795, I8920_07640.
- Glyoxylate + L-Glutamate <=> 2-Oxoglutarate + Glycine. Glycine + 2-Oxoglutarate <=> Glyoxylate + L-Glutamate (R00372, EC 2.6.1.-). Catalysed by 2-aminoadipate transaminase: I8920_15640.
- Glycine <=> Ammonia. Glycine + Tetrahydrofolate + NAD+ <=> 5,10-Methylenetetrahydrofolate + Ammonia + CO2 + NADH + H+ (R01221, EC 1.4.1.27). Catalysed by glycine cleavage system P protein (glycine dehydrogenase): gcvP (I8920_04045); dihydrolipoyl dehydrogenase: lpdA (I8920_07200); glycine cleavage system T protein (aminomethyltransferase): gcvT (I8920_04035); glycine cleavage system H protein: gcvH (I8920_04040).
- GTP <=> 2,5-Diamino-6-(5-phospho-D-ribosylamino)pyrimidin-4(3H)-one. GTP + 4 H2O <=> Formate + 2,5-Diamino-6-(5-phospho-D-ribosylamino)pyrimidin-4(3H)-one + 2 Orthophosphate (R00425, EC 3.5.4.25). Catalysed by GTP cyclohydrolase II: ribA (I8920_10545).
- 2,5-Diamino-6-(5-phospho-D-ribosylamino)pyrimidin-4(3H)-one <=> 5-Amino-6-(5'-phosphoribosylamino)uracil. 2,5-Diamino-6-(5-phospho-D-ribosylamino)pyrimidin-4(3H)-one + H2O <=> 5-Amino-6-(5'-phosphoribosylamino)uracil + Ammonia (R03459, EC 3.5.4.26). Catalysed by diaminohydroxyphosphoribosylaminopyrimidine deaminase / 5-amino-6-(5-phosphoribosylamino)uracil reductase: ribD (I8920_10540).
- 5-Amino-6-(5'-phosphoribosylamino)uracil <=> 5-Amino-6-(5'-phospho-D-ribitylamino)uracil. 5-Amino-6-(5'-phospho-D-ribitylamino)uracil + NADP+ <=> 5-Amino-6-(5'-phosphoribosylamino)uracil + NADPH + H+ (R03458, EC 1.1.1.193). Catalysed by diaminohydroxyphosphoribosylaminopyrimidine deaminase / 5-amino-6-(5-phosphoribosylamino)uracil reductase: ribD.
- D-Ribulose 5-phosphate <=> L-3,4-Dihydroxybutan-2-one 4-phosphate. D-Ribulose 5-phosphate <=> L-3,4-Dihydroxybutan-2-one 4-phosphate + Formate (R07281, EC 4.1.99.12). Catalysed by 3,4-dihydroxy 2-butanone 4-phosphate synthase: ribB (I8920_11235).
- D-Fructose 6-phosphate <=> D-Mannose 6-phosphate. D-Mannose 6-phosphate <=> D-Fructose 6-phosphate (R00772, EC 5.3.1.8). Catalysed by mannose-6-phosphate isomerase: manA (I8920_10125).
- D-Mannose 1-phosphate <=> GDP-mannose. GTP + D-Mannose 1-phosphate <=> Diphosphate + GDP-mannose (R00885, EC 2.7.7.13). Catalysed by mannose-1-phosphate guanylyltransferase: I8920_10440.
- L-Aspartate 4-semialdehyde <=> (2S,4S)-4-Hydroxy-2,3,4,5-tetrahydrodipicolinate. L-Aspartate 4-semialdehyde + Pyruvate <=> (2S,4S)-4-Hydroxy-2,3,4,5-tetrahydrodipicolinate + H2O (R10147, EC 4.3.3.7). Catalysed by 4-hydroxy-tetrahydrodipicolinate synthase: dapA (I8920_05290).
- Citrate <=> cis-Aconitate. Citrate <=> cis-Aconitate + H2O (R01325, EC 4.2.1.3). Catalysed by aconitate hydratase A / 2-methylisocitrate dehydratase: I8920_07285.
- cis-Aconitate <=> Isocitrate. Isocitrate <=> cis-Aconitate + H2O (R01900, EC 4.2.1.3). Catalysed by aconitate hydratase A / 2-methylisocitrate dehydratase: I8920_07285.
- N-(5-Phospho-D-ribosyl)anthranilate <=> 1-(2-Carboxyphenylamino)-1-deoxy-D-ribulose 5-phosphate (R03509, EC 5.3.1.24). Catalysed by phosphoribosyl isomerase A: priA.
- 1-(2-Carboxyphenylamino)-1-deoxy-D-ribulose 5-phosphate <=> Indoleglycerol phosphate. 1-(2-Carboxyphenylamino)-1-deoxy-D-ribulose 5-phosphate <=> Indoleglycerol phosphate + CO2 + H2O (R03508, EC 4.1.1.48). Catalysed by indole-3-glycerol phosphate synthase: trpC (I8920_08470).
- Prephenate <=> Phenylpyruvate. Prephenate <=> Phenylpyruvate + H2O + CO2 (R01373, EC 4.2.1.51). Catalysed by prephenate dehydratase: pheA (I8920_12305).
- Phenylpyruvate <=> L-Phenylalanine. L-Phenylalanine + 2-Oxoglutarate <=> Phenylpyruvate + L-Glutamate (R00694, EC 2.6.1.1). Catalysed by aspartate aminotransferase: I8920_10935.
- L-Arogenate <=> L-Phenylalanine. L-Arogenate <=> L-Phenylalanine + H2O + CO2 (R00691, EC 4.2.1.51). Catalysed by prephenate dehydratase: pheA.
- cis-beta-D-Glucosyl-2-hydroxycinnamate <=> cis-2-Hydroxycinnamate. cis-beta-D-Glucosyl-2-hydroxycinnamate + H2O <=> cis-2-Hydroxycinnamate + D-Glucose (R04998, EC 3.2.1.21). Catalysed by beta-glucosidase: I8920_13180; beta-glucosidase: I8920_02125.
- Malonyl-CoA <=> Dodecanoyl-[acyl-carrier protein]. Malonyl-CoA + Acetyl-CoA <=> Dodecanoyl-[acyl-carrier protein] (R11671). Catalysed by 3-oxoacyl-[acyl-carrier protein] reductase: fabG (I8920_08240).
- L-Aspartate <=> Oxaloacetate. L-Aspartate + 2-Oxoglutarate <=> Oxaloacetate + L-Glutamate (R00355, EC 2.6.1.1). Catalysed by aspartate aminotransferase: I8920_10935.
- Phosphoenolpyruvate + Glycerone <=> Pyruvate + Glycerone phosphate (R01012, EC 2.7.1.121). Catalysed by phosphoenolpyruvate---glycerone phosphotransferase subunit DhaK: dhaK (I8920_07985).
- Pyruvate <=> Phosphoenolpyruvate. ATP + Pyruvate <=> ADP + Phosphoenolpyruvate (R00200, EC 2.7.1.40). Catalysed by pyruvate kinase: pyk (I8920_08440).
- Pyruvate <=> Acetyl-CoA. Pyruvate + CoA + NAD+ <=> Acetyl-CoA + CO2 + NADH + H+ (R00209, EC 1.2.1.104). Catalysed by pyruvate dehydrogenase E1 component: aceE (I8920_06780); dihydrolipoyl dehydrogenase: lpdA; pyruvate dehydrogenase E2 component (dihydrolipoyllysine-residue acetyltransferase): sucB (I8920_07195).
- L-Tyrosine <=> 3-(4-Hydroxyphenyl)pyruvate. L-Tyrosine + 2-Oxoglutarate <=> 3-(4-Hydroxyphenyl)pyruvate + L-Glutamate (R00734, EC 2.6.1.1). Catalysed by aspartate aminotransferase: I8920_10935.
- Dimethylallyl diphosphate <=> tRNA containing 6-isopentenyladenosine. Dimethylallyl diphosphate + tRNA adenine <=> Diphosphate + tRNA containing 6-isopentenyladenosine (R01122, EC 2.5.1.75). Catalysed by tRNA dimethylallyltransferase: miaA (I8920_05340).
- 2-Oxoglutarate <=> Succinyl-CoA. 2-Oxoglutarate + CoA + NAD+ <=> Succinyl-CoA + CO2 + NADH + H+ (R08549, EC 1.2.1.105). Catalysed by dihydrolipoyl dehydrogenase: lpdA; multifunctional 2-oxoglutarate metabolism enzyme: I8920_09205.
- L-Glutamate <=> L-Glutamyl 5-phosphate. ATP + L-Glutamate <=> ADP + L-Glutamyl 5-phosphate (R00239, EC 2.7.2.11). Catalysed by glutamate 5-kinase: proB (I8920_05025).
- L-Glutamate <=> N-Acetyl-L-glutamate. Acetyl-CoA + L-Glutamate <=> CoA + N-Acetyl-L-glutamate (R00259, EC 2.3.1.1). Catalysed by glutamate N-acetyltransferase / amino-acid N-acetyltransferase: argJ (I8920_13325).
- N-Acetyl-L-glutamate <=> N-Acetyl-L-glutamate 5-phosphate. ATP + N-Acetyl-L-glutamate <=> ADP + N-Acetyl-L-glutamate 5-phosphate (R02649, EC 2.7.2.8). Catalysed by acetylglutamate kinase: argB (I8920_13320).
- Uroporphyrinogen I <=> Coproporphyrinogen I. Uroporphyrinogen I <=> Coproporphyrinogen I + 4 CO2 (R04972, EC 4.1.1.37). Catalysed by uroporphyrinogen decarboxylase: hemE.
- L-Serine <=> Pyruvate. L-Serine <=> Pyruvate + Ammonia (R00220, EC 4.3.1.19). Catalysed by threonine dehydratase: I8920_03735.
- L-Serine <=> O-Phospho-L-serine. O-Phospho-L-serine + H2O <=> L-Serine + Orthophosphate (R00582, EC 3.1.3.3). Catalysed by phosphoserine phosphatase: serB (I8920_08235).
- L-Cystathionine <=> L-Homocysteine. L-Cystathionine + H2O <=> L-Homocysteine + Ammonia + Pyruvate (R01286, EC 4.4.1.13). Catalysed by cysteine-S-conjugate beta-lyase: I8920_14030.
- 2-(2'-Methylthio)ethylmalic acid <=> 3-(2'-Methylthio)ethylmalic acid (R08620, EC 4.2.1.170). Catalysed by 3-isopropylmalate/(R)-2-methylmalate dehydratase large subunit: leuC.
- 2-Phospho-D-glycerate <=> Phosphoenolpyruvate. 2-Phospho-D-glycerate <=> Phosphoenolpyruvate + H2O (R00658, EC 4.2.1.11). Catalysed by enolase 1/2/3: eno (I8920_03680).
- 2-Phospho-D-glycerate <=> 3-Phospho-D-glycerate (R01518, EC 5.4.2.11). Catalysed by 2,3-bisphosphoglycerate-dependent phosphoglycerate mutase: I8920_13810.
- Ammonia <=> L-Glutamine. L-Glutamine + H2O <=> L-Glutamate + Ammonia (R00256, EC 3.5.1.2, 6.3.5.5). Catalysed by carbamoyl-phosphate synthase large subunit: carB; carbamoyl-phosphate synthase small subunit: carA; phosphoribosylformylglycinamidine synthase subunit PurQ / glutaminase: purQ (I8920_02765).
- L-Proline <=> (S)-1-Pyrroline-5-carboxylate. L-Proline + NAD+ <=> (S)-1-Pyrroline-5-carboxylate + NADH + H+ (R01248, EC 1.5.1.2). Catalysed by pyrroline-5-carboxylate reductase: proC (I8920_11145).
- L-Proline <=> (S)-1-Pyrroline-5-carboxylate. L-Proline + NADP+ <=> (S)-1-Pyrroline-5-carboxylate + NADPH + H+ (R01251, EC 1.5.1.2). Catalysed by pyrroline-5-carboxylate reductase: proC.
- ATP + Glycerol <=> ADP + sn-Glycerol 3-phosphate (R00847, EC 2.7.1.30). Catalysed by glycerol kinase: glpK (I8920_07975).
- ADP <=> ATP. ATP + NDP <=> ADP + Nucleoside triphosphate (R00331, EC 2.7.4.6). Catalysed by nucleoside-diphosphate kinase: ndk (I8920_04975).
- L-Ornithine <=> L-Glutamate 5-semialdehyde. L-Ornithine + 2-Oxoglutarate <=> L-Glutamate 5-semialdehyde + L-Glutamate (R00667, EC 2.6.1.13). Catalysed by ornithine--oxo-acid transaminase: rocD (I8920_00730).
- D-Ribulose 5-phosphate <=> D-Xylulose 5-phosphate (R01529, EC 5.1.3.1). Catalysed by ribulose-phosphate 3-epimerase: rpe (I8920_08510).
- D-Fructose 6-phosphate <=> D-Fructose 1,6-bisphosphate. ATP + D-Fructose 6-phosphate <=> ADP + D-Fructose 1,6-bisphosphate (R00756, EC 2.7.1.11). Catalysed by ATP-dependent phosphofructokinase / diphosphate-dependent phosphofructokinase: I8920_00620.
- D-Glyceraldehyde 3-phosphate <=> Glycerone phosphate (R01015, EC 5.3.1.1). Catalysed by triosephosphate isomerase (TIM): I8920_00180, I8920_08345.
- D-Glyceraldehyde 3-phosphate <=> 3-Phospho-D-glyceroyl phosphate. D-Glyceraldehyde 3-phosphate + Orthophosphate + NAD+ <=> 3-Phospho-D-glyceroyl phosphate + NADH + H+ (R01061, EC 1.2.1.12). Catalysed by glyceraldehyde 3-phosphate dehydrogenase (phosphorylating): gap (I8920_08355).
- D-Ribose 5-phosphate <=> D-Ribulose 5-phosphate (R01056, EC 5.3.1.6). Catalysed by ribose 5-phosphate isomerase B: I8920_04750.
- D-Glyceraldehyde 3-phosphate + Sedoheptulose 7-phosphate <=> D-Erythrose 4-phosphate + D-Fructose 6-phosphate. Sedoheptulose 7-phosphate + D-Glyceraldehyde 3-phosphate <=> D-Erythrose 4-phosphate + D-Fructose 6-phosphate (R08575, EC 2.2.1.2). Catalysed by transaldolase: tal (I8920_08310).
- D-Fructose 6-phosphate <=> D-Fructose 1,6-bisphosphate. D-Fructose 1,6-bisphosphate + H2O <=> D-Fructose 6-phosphate + Orthophosphate (R00762, EC 3.1.3.11). Catalysed by fructose-1,6-bisphosphatase II: glpX (I8920_03825).
- D-Fructose 6-phosphate <=> D-Fructose 1,6-bisphosphate. Diphosphate + D-Fructose 6-phosphate <=> Orthophosphate + D-Fructose 1,6-bisphosphate (R00764, EC 2.7.1.90). Catalysed by ATP-dependent phosphofructokinase / diphosphate-dependent phosphofructokinase: I8920_00620.
- L-2-Aminoadipate <=> 2-Oxoadipate. L-2-Aminoadipate + 2-Oxoglutarate <=> 2-Oxoadipate + L-Glutamate (R01939, EC 2.6.1.39). Catalysed by 2-aminoadipate transaminase: I8920_15640.
- 2-Oxoadipate <=> Glutaryl-CoA. 2-Oxoadipate + CoA + NAD+ <=> Glutaryl-CoA + CO2 + NADH + H+ (R01933, EC 1.2.1.-). Catalysed by dihydrolipoyl dehydrogenase: lpdA.
- L-Arginine <=> Urea + L-Ornithine. L-Arginine + H2O <=> L-Ornithine + Urea (R00551, EC 3.5.3.1). Catalysed by arginase: I8920_08985.
- (S)-Malate <=> Fumarate. (S)-Malate <=> Fumarate + H2O (R01082, EC 4.2.1.2). Catalysed by fumarate hydratase, class II: I8920_03780.
- alpha-D-Glucose 6-phosphate <=> beta-D-Glucose 6-phosphate (R02739, EC 5.3.1.9). Catalysed by glucose-6-phosphate isomerase: pgi (I8920_12685).
- D-Glucono-1,5-lactone 6-phosphate <=> 6-Phospho-D-gluconate. D-Glucono-1,5-lactone 6-phosphate + H2O <=> 6-Phospho-D-gluconate (R02035, EC 3.1.1.31). Catalysed by 6-phosphogluconolactonase: pgl (I8920_08330).
- 6-Phospho-D-gluconate <=> D-Ribulose 5-phosphate. 6-Phospho-D-gluconate + NADP+ <=> D-Ribulose 5-phosphate + CO2 + NADPH + H+ (R01528, EC 1.1.1.44). Catalysed by 6-phosphogluconate dehydrogenase: gnd (I8920_00015), gndA (I8920_03565).
- 6-Phospho-D-gluconate <=> D-Ribulose 5-phosphate. 6-Phospho-D-gluconate + NAD+ <=> D-Ribulose 5-phosphate + CO2 + NADH + H+ (R10221, EC 1.1.1.343). Catalysed by 6-phosphogluconate dehydrogenase: gnd, gndA.
- alpha-D-Glucose 6-phosphate <=> beta-D-Fructose 6-phosphate (R02740, EC 5.3.1.9). Catalysed by glucose-6-phosphate isomerase: pgi.
- alpha-D-Glucose 6-phosphate <=> D-Fructose 6-phosphate (R13199, EC 5.3.1.9). Catalysed by glucose-6-phosphate isomerase: pgi.
- D-Glucose 6-phosphate <=> D-Fructose 6-phosphate (R00771, EC 5.3.1.9). Catalysed by glucose-6-phosphate isomerase: pgi.
- 1D-myo-Inositol 3-phosphate <=> myo-Inositol. 1D-myo-Inositol 3-phosphate + H2O <=> myo-Inositol + Orthophosphate (R01187, EC 3.1.3.25). Catalysed by myo-inositol-1(or 4)-monophosphatase: I8920_04495.
- Starch <=> Maltose + Dextrin. Starch <=> Dextrin + Maltose (R02112, EC 3.2.1.1). Catalysed by maltose alpha-D-glucosyltransferase / alpha-amylase: treS (I8920_08205).
- Maltodextrin <=> Maltose. Maltodextrin + H2O <=> Maltose (R11262, EC 3.2.1.1). Catalysed by maltose alpha-D-glucosyltransferase / alpha-amylase: treS.
- Succinate <=> Succinyl-CoA. ATP + Succinate + CoA <=> ADP + Orthophosphate + Succinyl-CoA (R00405, EC 6.2.1.5). Catalysed by succinyl-CoA synthetase alpha subunit: sucD (I8920_14145); succinyl-CoA synthetase beta subunit: sucC (I8920_14150).
- Succinate <=> Fumarate. Quinone + Succinate <=> Hydroquinone + Fumarate (R02164, EC 1.3.5.1). Catalysed by succinate dehydrogenase iron-sulfur subunit: I8920_10465; succinate dehydrogenase cytochrome b subunit: sdhC (I8920_10450); succinate dehydrogenase membrane anchor subunit: sdhD (I8920_10455).
- L-Threonine <=> 2-Oxobutanoate. L-Threonine <=> 2-Oxobutanoate + Ammonia (R00996, EC 4.3.1.19). Catalysed by threonine dehydratase: I8920_03735.
- IMP <=> 1-(5'-Phosphoribosyl)-5-formamido-4-imidazolecarboxamide. IMP + H2O <=> 1-(5'-Phosphoribosyl)-5-formamido-4-imidazolecarboxamide (R01127, EC 3.5.4.10). Catalysed by phosphoribosylaminoimidazolecarboxamide formyltransferase / IMP cyclohydrolase: purH (I8920_14125).
- Xanthosine 5'-phosphate <=> Xanthine. Xanthosine 5'-phosphate + Diphosphate <=> Xanthine + 5-Phospho-alpha-D-ribose 1-diphosphate (R02142, EC 2.4.2.8). Catalysed by hypoxanthine phosphoribosyltransferase: hpt (I8920_00780).
- Xanthosine 5'-phosphate <=> Xanthosine. Xanthosine 5'-phosphate + H2O <=> Xanthosine + Orthophosphate (R02719, EC 3.1.3.5). Catalysed by 5'-nucleotidase: I8920_12095.
- 5-Phosphoribosylamine <=> 5-Phospho-alpha-D-ribose 1-diphosphate. 5-Phosphoribosylamine + Diphosphate + L-Glutamate <=> L-Glutamine + 5-Phospho-alpha-D-ribose 1-diphosphate + H2O (R01072, EC 2.4.2.14). Catalysed by amidophosphoribosyltransferase: purF (I8920_02860).
- Prunasin <=> Mandelonitrile. Prunasin + H2O <=> Mandelonitrile + D-Glucose (R02558, EC 3.2.1.21). Catalysed by beta-glucosidase: I8920_13180; beta-glucosidase: I8920_02125.
- Prunasin <=> Amygdalin. Prunasin + D-Glucose <=> Amygdalin + H2O (R02985, EC 3.2.1.21). Catalysed by beta-glucosidase: I8920_13180; beta-glucosidase: I8920_02125.
- 5-Phosphoribosylamine <=> 5'-Phosphoribosylglycinamide. ATP + 5-Phosphoribosylamine + Glycine <=> ADP + Orthophosphate + 5'-Phosphoribosylglycinamide (R04144, EC 6.3.4.13). Catalysed by phosphoribosylamine---glycine ligase: purD (I8920_02840).
- 5'-Phosphoribosylglycinamide <=> 5'-Phosphoribosyl-N-formylglycinamide. 10-Formyltetrahydrofolate + 5'-Phosphoribosylglycinamide <=> Tetrahydrofolate + 5'-Phosphoribosyl-N-formylglycinamide (R04325, EC 2.1.2.2). Catalysed by phosphoribosylglycinamide formyltransferase 1: I8920_14130.
- 5'-Phosphoribosyl-N-formylglycinamide <=> 2-(Formamido)-N1-(5'-phosphoribosyl)acetamidine. ATP + 5'-Phosphoribosyl-N-formylglycinamide + L-Glutamine + H2O <=> ADP + Orthophosphate + 2-(Formamido)-N1-(5'-phosphoribosyl)acetamidine + L-Glutamate (R04463, EC 6.3.5.3). Catalysed by phosphoribosylformylglycinamidine synthase subunit PurS: purS (I8920_02770); phosphoribosylformylglycinamidine synthase subunit PurQ / glutaminase: purQ; phosphoribosylformylglycinamidine synthase subunit PurL: purL (I8920_02760).
- 5-Carboxyamino-1-(5-phospho-D-ribosyl)imidazole <=> 1-(5-Phospho-D-ribosyl)-5-amino-4-imidazolecarboxylate (R07405, EC 5.4.99.18). Catalysed by 5-(carboxyamino)imidazole ribonucleotide mutase: purE (I8920_10260).
- 1-(5'-Phosphoribosyl)-5-amino-4-(N-succinocarboxamide)-imidazole <=> 1-(5'-Phosphoribosyl)-5-amino-4-imidazolecarboxamide. 1-(5'-Phosphoribosyl)-5-amino-4-(N-succinocarboxamide)-imidazole <=> Fumarate + 1-(5'-Phosphoribosyl)-5-amino-4-imidazolecarboxamide (R04559, EC 4.3.2.2). Catalysed by adenylosuccinate lyase: purB (I8920_01745).
- 1-(5'-Phosphoribosyl)-5-amino-4-imidazolecarboxamide <=> 1-(5'-Phosphoribosyl)-5-formamido-4-imidazolecarboxamide. 10-Formyltetrahydrofolate + 1-(5'-Phosphoribosyl)-5-amino-4-imidazolecarboxamide <=> Tetrahydrofolate + 1-(5'-Phosphoribosyl)-5-formamido-4-imidazolecarboxamide (R04560, EC 2.1.2.3). Catalysed by phosphoribosylaminoimidazolecarboxamide formyltransferase / IMP cyclohydrolase: purH.
- dTDP-6-deoxy-beta-L-talose <=> dTDP-L-rhamnose (R10279, EC 5.1.3.25). Catalysed by dTDP-L-rhamnose 4-epimerase: I8920_03135.
- UDP-glucose <=> D-Glucose 1-phosphate. UTP + D-Glucose 1-phosphate <=> Diphosphate + UDP-glucose (R00289, EC 2.7.7.9). Catalysed by UTP--glucose-1-phosphate uridylyltransferase: galU (I8920_13415).
- Sucrose <=> D-Fructose. Sucrose + H2O <=> D-Fructose + D-Glucose (R00801, EC 3.2.1.20). Catalysed by alpha-glucosidase: I8920_01665, I8920_11770.
- UDP-glucose <=> alpha,alpha'-Trehalose 6-phosphate. UDP-glucose + alpha-D-Glucose 6-phosphate <=> UDP + alpha,alpha'-Trehalose 6-phosphate (R02737, EC 2.4.1.15). Catalysed by trehalose 6-phosphate synthase: otsA (I8920_09915).
- alpha,alpha'-Trehalose 6-phosphate <=> alpha,alpha-Trehalose. alpha,alpha'-Trehalose 6-phosphate + H2O <=> alpha,alpha-Trehalose + Orthophosphate (R02778, EC 3.1.3.12). Catalysed by trehalose 6-phosphate phosphatase: otsB (I8920_09910).
- Enzyme N6-(dihydrolipoyl)lysine + NAD+ <=> Enzyme N6-(lipoyl)lysine + NADH + H+ (R07618, EC 1.8.1.4). Catalysed by dihydrolipoyl dehydrogenase: lpdA.

Modules complete in this genome
- Valine/isoleucine biosynthesis, pyruvate => valine / 2-oxobutanoate => isoleucine (M00019)
- Cysteine biosynthesis, serine => cysteine (M00021)
- Shikimate pathway, phosphoenolpyruvate + erythrose-4P => chorismate (M00022)
- C5 isoprenoid biosynthesis, non-mevalonate pathway (M00096)
- Leucine biosynthesis, 2-oxoisovalerate => 2-oxoisocaproate (M00432)
- dTDP-L-Rha biosynthesis, Glc-1P => dTDP-L-Rha (M00793)
- Ornithine-ammonia cycle (M00978)
